# Cardiolipin Biosynthesis CL(11:0/13:0/i-13:0/i-16:0) (SMP0183780)

Organism: Homo sapiens
Category: Metabolite Pathway / Metabolic

## Description
Cardiolipin (CL) is an important component of the inner mitochondrial membrane where it constitutes about 20% of the total lipid composition. It is essential for the optimal function of numerous enzymes that are involved in mitochondrial energy metabolism (Wikipedia). Cardiolipin biosynthesis occurs mainly in the mitochondria, but there also exists an alternative synthesis route for CDP-diacylglycerol that takes place in the endoplasmic reticulum. This second route may supplement this pathway. All membrane-localized enzymes are coloured dark green in the image. First, dihydroxyacetone phosphate (or glycerone phosphate) from glycolysis is used by the cytosolic enzyme glycerol-3-phosphate dehydrogenase [NAD(+)] to synthesize sn-glycerol 3-phosphate. Second, the mitochondrial outer membrane enzyme glycerol-3-phosphate acyltransferase esterifies an acyl-group to the sn-1 position of sn-glycerol 3-phosphate to form 1-acyl-sn-glycerol 3-phosphate (lysophosphatidic acid or LPA). Third, the enzyme 1-acyl-sn-glycerol-3-phosphate acyltransferase converts LPA into phosphatidic acid (PA or 1,2-diacyl-sn-glycerol 3-phosphate) by esterifying an acyl-group to the sn-2 position of the glycerol backbone. PA is then transferred to the inner mitochondrial membrane to continue cardiolipin synthesis. Fourth, magnesium-dependent phosphatidate cytidylyltransferase catalyzes the conversion of PA into CDP-diacylglycerol. Fifth, CDP-diacylglycerol--glycerol-3-phosphate 3-phosphatidyltransferase synthesizes phosphatidylglycerophosphate (PGP). Sixth, phosphatidylglycerophosphatase and protein-tyrosine phosphatase dephosphorylates PGP to form phosphatidylglycerol (PG). Last, cardiolipin synthase catalyzes the synthesis of cardiolipin by transferring a phosphatidyl group from a second CDP-diacylglycerol to PG. It requires a divalent metal cation cofactor.

## Reactions among these elements
1. Dihydroxyacetone phosphate + NADH => Glycerol 3-phosphate + NAD; enzyme: Glycerol-3-phosphate dehydrogenase [NAD(+)], cytoplasmic (GPD1)

## Proteins
Glycerol-3-phosphate dehydrogenase [NAD(+)], cytoplasmic (GPD1, P21695); 1-Acyl-sn-glycerol-3-phosphate acyltransferase epsilon (AGPAT5, Q9NUQ2); Phosphatidate cytidylyltransferase 2 (CDS2, O95674); CDP-diacylglycerol--glycerol-3-phosphate 3-phosphatidyltransferase, mitochondrial (PGS1, Q32NB8); Phosphatidylglycerophosphatase and protein-tyrosine phosphatase 1 (PTPMT1, Q8WUK0); Cardiolipin synthase (CRLS1, Q9UJA2); Glycerol-3-phosphate acyltransferase

## Genes in the diagram
GPAM

## Metabolites
CDP-DG(i-13:0/i-16:0); Coenzyme A; Cytidine monophosphate; Cytidine triphosphate; Dihydroxyacetone phosphate; Glycerol 3-phosphate; Hydrogen Ion; NAD; NADH; PG(16:0/16:0); Phosphate; Pyrophosphate; Tridecanoyl-CoA; Undecanoyl-CoA; Water

## References
PMID 16678169, PMID 21173190, PMID 22409430, PMID 18238778, PMID 24549054, PMID 7772607, PMID 14702039, PMID 17974005